One subsystem of AGORA2 Enterococcus faecalis DS5, a genome-scale metabolic model of Enterococcus faecalis DS5, version 2.01: 23 reactions and 35 genes.

1. 5-dehydro-D-gluconate reductase, EC 1.1.1.69
   5-Dehydro-D-gluconate + H+ + NADPH <-> D-gluconate + NADP+  (cytosol)
   Genes: WP_002355302.1
   MetaNetX MNXR7181

2. Gluconate dehydratase, EC 4.2.1.39
   D-gluconate -> 2-Dehydro-3-deoxy-D-gluconate + H2O  (cytosol)
   Genes: EFEG_RS12105
   MetaNetX MNXR7637

3. gluconokinase, EC 2.7.1.12
   ATP + D-gluconate -> 6-Phospho-D-gluconate + ADP + H+  (cytosol)
   Genes: EFEG_RS16835 or EFEG_RS16835
   Rhea 19436; KEGG R01737; MetaNetX MNXR100390

4. 6-phosphogluconate dehydratase, EC 4.2.1.12
   6-Phospho-D-gluconate -> 2-Dehydro-3-deoxy-D-gluconate 6-phosphate + H2O  (cytosol)
   MetaNetX MNXR1874

5. 2-dehydro-3-deoxy-phosphogluconate aldolase, EC 4.1.2.14
   2-Dehydro-3-deoxy-D-gluconate 6-phosphate -> Glyceraldehyde 3-phosphate + Pyruvate  (cytosol)

6. 2-Deoxy-D-ribose-5-phosphate acetaldehyde-lyase, EC 4.1.2.4
   2-deoxy-D-ribose 5-phosphate(2-) <-> Acetaldehyde + Glyceraldehyde 3-phosphate  (cytosol)
   Genes: EFEG_RS08855
   MetaNetX MNXR50871

7. Transketolase, EC 2.2.1.1
   D-Erythrose 4-phosphate + D-xylulose 5-phosphate(2-) <-> D-Fructose 6-phosphate + Glyceraldehyde 3-phosphate  (cytosol)
   Genes: EFEG_RS19425 or WP_025186508.1
   KEGG R01830; MetaNetX MNXR104869

8. Phosphogluconate Dehydrogenase, EC 1.1.1.351, 1.1.1.44
   6-Phospho-D-gluconate + NADP+ -> CO2 + NADPH + D-ribulose 5-phosphate(2-)  (cytosol)
   Genes: 565643.5.1976_18.peg or 565643.5.681_18.peg
   Rhea 10119; KEGG R01528; MetaNetX MNXR100389

9. Ribulose 5-Phosphate 3-Epimerase, EC 5.1.3.1
   D-ribulose 5-phosphate(2-) <-> D-xylulose 5-phosphate(2-)  (cytosol)
   Genes: (EFEG_RS16350 or EFEG_RS19120 or WP_002354925.1) or (EFEG_RS07340 or WP_002356893.1)
   KEGG R01529; MetaNetX MNXR104083

10. Ribose-5-Phosphate Isomerase, EC 5.3.1.6
   alpha-D-Ribose 5-phosphate <-> D-ribulose 5-phosphate(2-)  (cytosol)
   Genes: 565643.5.415_39.peg
   MetaNetX MNXR104084

11. Deoxyribokinase, EC 2.7.1.15
   ATP + 2-deoxy-D-ribose -> 2-deoxy-D-ribose 5-phosphate(2-) + ADP + H+  (cytosol)
   Genes: WP_002365270.1 or EFEG_RS15610
   Rhea 30874; KEGG R02750; MetaNetX MNXR97781

12. 2-Deoxy-D-Ribose 1-Phosphate 1, 5-Phosphomutase Ec:5.4.2.7
   2-Deoxy-D-ribose 1-phosphate <-> 2-deoxy-D-ribose 5-phosphate(2-)  (cytosol)
   Genes: EFEG_RS08815 or WP_002356179.1
   MetaNetX MNXR4396

13. glucose 6-phosphate dehydrogenase
   D-Glucose 6-phosphate + NADP+ -> 6-phospho-D-glucono-1,5-lactone + H+ + NADPH  (cytosol)
   Genes: EFEG_RS09870 or WP_002355906.1

14. 6-Phosphogluconolactonase, EC 3.1.1.31
   6-phospho-D-glucono-1,5-lactone + H2O -> 6-Phospho-D-gluconate + H+  (cytosol)
   Genes: 565643.5.2370_32.peg
   Rhea 12559; KEGG R02035; MetaNetX MNXR102539

15. Glucose dehydrogenase (ubiquinone-8 as acceptor)
   D-glucose [extracellular space] + H2O [extracellular space] + Ubiquinone-8 [cytosol] -> D-gluconate [extracellular space] + H+ [extracellular space] + Ubiquinol-8 [cytosol]
   MetaNetX MNXR94190

16. ATP:Sedoheptulose 1-Phosphotransferase, EC 2.7.1.3
   Sedoheptulose + ATP <-> Sedoheptulose 1-phosphate + ADP + H+  (cytosol)
   Genes: EFEG_RS08885
   KEGG R03819

17. ATPSedoheptulose 7-phosphate 1-phosphotransferase, EC 2.7.1.11
   ATP + Sedoheptulose 7-phosphate -> ADP + H+ + Sedoheptulose 1,7-bisphosphate  (cytosol)
   Genes: EFEG_RS10070 or EFEG_RS11335
   MetaNetX MNXR4174

18. Sedoheptulose 1,7-bisphosphate D-glyceraldehyde-3-phosphate-lyase, EC 4.1.2.13
   Sedoheptulose 1,7-bisphosphate <-> Dihydroxyacetone phosphate + D-Erythrose 4-phosphate  (cytosol)
   Genes: EFEG_RS17730
   MetaNetX MNXR2186

19. Phosphopentomutase, EC 5.4.2.-, 5.4.2.2, 5.4.2.7
   alpha-D-Ribose 1-phosphate <-> alpha-D-Ribose 5-phosphate  (cytosol)
   Genes: (EFEG_RS08815 or WP_002356179.1) or (WP_002355844.1 or EFEG_RS16545 or EFEG_RS10345 or WP_002365391.1)
   MetaNetX MNXR103115

20. Phosphoribosylpyrophosphate Synthetase, EC 2.7.6.1
   ATP + alpha-D-Ribose 5-phosphate <-> AMP + H+ + 5-Phospho-alpha-D-ribose 1-diphosphate  (cytosol)
   Genes: EFEG_RS16550 or EFEG_RS07060 or WP_002381060.1
   MetaNetX MNXR103215

21. Ribokinase, EC 2.7.1.15
   ATP + D-ribose -> ADP + H+ + alpha-D-Ribose 5-phosphate  (cytosol)
   Genes: EFEG_RS15610 or WP_002365270.1
   MetaNetX MNXR103431

22. D-Ribulokinase, EC 2.7.1.47
   ATP + D-ribulose -> ADP + H+ + D-ribulose 5-phosphate(2-)  (cytosol)
   Genes: WP_002365073.1 or EFEG_RS14450

23. Xylulokinase, EC 2.7.1.17
   ATP + D-xylulose -> ADP + H+ + D-xylulose 5-phosphate(2-)  (cytosol)
   Genes: EFEG_RS12150
   KEGG R01639; MetaNetX MNXR105255

Genes: WP_002355302.1, WP_002365270.1, EFEG_RS15610, EFEG_RS08855, EFEG_RS17730, EFEG_RS09870, WP_002355906.1, EFEG_RS12105, 565643.5.1976_18.peg, 565643.5.681_18.peg, EFEG_RS16835, EFEG_RS08885, EFEG_RS10070, EFEG_RS11335, 565643.5.2370_32.peg, EFEG_RS08815, WP_002356179.1, WP_002355844.1, EFEG_RS16545, EFEG_RS10345, WP_002365391.1, EFEG_RS16550, EFEG_RS07060, WP_002381060.1, WP_002365073.1, EFEG_RS14450, EFEG_RS16350, EFEG_RS19120, WP_002354925.1, EFEG_RS07340, WP_002356893.1, 565643.5.415_39.peg, EFEG_RS19425, WP_025186508.1, EFEG_RS12150

Subsystem: Pentose phosphate pathway